Fructose and mannose metabolism in Odoribacter laneus YIT 12061
Subsystem of AGORA 1.03 Odoribacter laneus YIT 12061, a genome-scale metabolic model of Odoribacter laneus YIT 12061. It holds 8 reactions and 9 genes.

1. D-Fructose 1-Phosphate D-Glyceraldehyde-3-Phosphate-Lyase, EC 4.1.2.13
   D-Fructose 1-phosphate <=> Dihydroxyacetone phosphate + D-Glyceraldehyde  (cytosol)
   Genes: g.27487.CDS.2324

2. Triokinase, EC 2.7.1.28
   ATP + D-Glyceraldehyde => ADP + Glyceraldehyde 3-phosphate + proton  (cytosol)
   Genes: g.27487.CDS.880

3. Mannose-1-Phosphate Guanylyltransferase (GDP), EC 2.7.7.22
   GDP + proton + D-Mannose 1-phosphate => GDP-alpha-D-mannose(2-) + hydrogenphosphate  (cytosol)
   Genes: (g.27487.CDS.1612 or g.27487.CDS.3029) or (g.27487.CDS.1612 or g.27487.CDS.3029)

4. D-mannitol dehydrogenase
   D-Mannitol + Nicotinamide adenine dinucleotide <=> D-Fructose + proton + Nicotinamide adenine dinucleotide - reduced  (cytosol)
   Genes: g.27487.CDS.1812

5. Hexokinase (D-Fructose:ATP), EC 2.7.1.1, 2.7.1.4
   ATP + D-Fructose => ADP + D-Fructose 6-phosphate + proton  (cytosol)
   Genes: g.27487.CDS.1531

6. Mannose-6-Phosphate Isomerase, EC 5.3.1.8
   D-Mannose 6-phosphate <=> D-Fructose 6-phosphate  (cytosol)
   Genes: g.27487.CDS.2133

7. xylose isomerase, EC 5.3.1.5
   D-glucose <=> D-Fructose  (cytosol)
   Genes: g.27487.CDS.389

8. Phosphomannomutase, EC 5.4.2.8
   D-Mannose 1-phosphate <=> D-Mannose 6-phosphate  (cytosol)
   Genes: g.27487.CDS.998

Genes: g.27487.CDS.2324, g.27487.CDS.1531, g.27487.CDS.1612, g.27487.CDS.3029, g.27487.CDS.2133, g.27487.CDS.1812, g.27487.CDS.998, g.27487.CDS.880, g.27487.CDS.389